339862.0 (lanl/friendlyNets): Glyoxylate and dicarboxylate metabolism
Organism: Desulfosporosinus youngiae
10 reactions and 20 genes.
The model file names no subsystems; reactions are grouped by the subsystem or pathway that their identifiers have in BiGG, VMH, KEGG or MetaCyc, so a group may be only a fragment of its pathway.

- (R)-3-Hydroxybutanoyl-CoA ⇌ Crotonyl-CoA + H2O in the cytosol. (3R)-3-Hydroxybutanoyl-CoA hydro-lyase (EC 4.2.1.55), encoded by EHQ90752.1.
- NAD + Glycerate ⇌ Tartronate semialdehyde + NADH + H+ in the cytosol. (R)-Glycerate:NAD+ oxidoreductase (EC 1.1.1.60), encoded by EHQ88836.1.
- NADP + Glycerate ⇌ NADPH + H+ + Tartronate semialdehyde in the cytosol. (R)-Glycerate:NADP+ oxidoreductase (EC 1.1.1.60), encoded by EHQ88836.1.
- Tartrate → H2O + Oxaloacetate in the cytosol. (R,R)-tartrate hydro-lyase (oxaloacetate-forming) (EC 4.2.1.32), encoded by EHQ91929.1 or EHQ91928.1.
- 2 H2O + O2 → 2 H2O2 in the cytosol. hydrogen-peroxide:hydrogen-peroxide oxidoreductase (EC 1.11.1.21, 1.11.1.6), encoded by EHQ89628.1 or EHQ88628.1 or EHQ90520.1.
- 2 L-Glutamate + 2 Oxidizedferredoxin ⇌ 2-Oxoglutarate + L-Glutamine + 2 H+ + 2 Reducedferredoxin in the cytosol. L-Glutamate:ferredoxin oxidoreductase (transaminating) (EC 1.4.7.1), encoded by EHQ92049.1 or EHQ91902.1.
- NAD + Formate → NADH + CO2 in the cytosol. Formate:NAD+ oxidoreductase (EC 1.17.1.9, 1.2.1.2), encoded by EHQ87777.1 or EHQ87346.1 or EHQ88625.1 or EHQ88626.1 or EHQ88624.1.
- 2-Phosphoglycolate + H2O → Phosphate + Glycolate in the cytosol. 2-Phosphoglycolate phosphohydrolase (EC 3.1.3.18), encoded by EHQ88188.1.
- Glycolate + O2 → H2O2 + Glyoxalate in the cytosol. Glycolate:oxygen 2-oxidoreductase (EC 1.1.3.15), encoded by (EHQ90687.1 or EHQ88162.1 or EHQ87406.1) and EHQ90686.1.
- 2 Glyoxalate + H+ → CO2 + Tartronate semialdehyde in the cytosol. glyoxylate carboxy-lyase (dimerizing; tartronate-semialdehyde-forming) (EC 4.1.1.47), encoded by EHQ91654.1.